Cofactor and Prosthetic Group Biosynthesis in Sphaerochaeta globosa str. Buddy
Subsystem of KBase model GCF_000190435.1, a genome-scale metabolic model of Sphaerochaeta globosa str. Buddy. It holds 3 reactions and 4 genes.
The model file names no subsystems; reactions are grouped by the subsystem or pathway that their identifiers have in BiGG, VMH, KEGG or MetaCyc, so a group may be only a fragment of its pathway.

reaction | equation | compartment | EC | gene rule | PMID
rxn05293_c0: 2C-methyl-D-erythritol 2,4 cyclodiphosphate dehydratase | NADH + H+ + 2-C-methyl-D-erythritol2-4-cyclodiphosphate => H2O + NAD + 1-Hydroxy-2-methyl-2-butenyl 4-diphosphate | cytosol | - | SPIBUDDY_RS07355 | -
rxn09310_c0: thiazole phosphate synthesis | ATP + L-Tyrosine + L-Cysteine + 1-deoxy-D-xylulose5-phosphate => H2O + CO2 + PPi + AMP + L-Alanine + 2 H+ + 4-Methyl-5--2-phosphoethyl-thiazole + 4-Hydroxy-benzylalcohol | cytosol | - | SPIBUDDY_RS06765 and SPIBUDDY_RS14100 and SPIBUDDY_RS08510 | -
rxn08131_c0: 4-amino-2-methyl-5-phosphomethylpyrimidine synthetase | H2O + NAD + AIR => NADH + 2 Formate + 4 H+ + 4-Amino-5-phosphomethyl-2-methylpyrimidine | cytosol | - | - | -

Genes: SPIBUDDY_RS07355, SPIBUDDY_RS06765, SPIBUDDY_RS14100, SPIBUDDY_RS08510